AGORA2 Escherichia coli KTE86: Aminosugar metabolism
Organism: Escherichia coli KTE86
20 reactions and 36 genes.

1. Hexosaminidase (AHEXASE3), EC 3.2.1.52
   N,N-diacetylchitobiose + H2O ⇌ 2 N-acetyl-D-glucosamine  (cytosol)
   Genes: WP_000529300.1

2. UDPglucosamine 4-epimerase (G4E)
   UDP-glucosamine ⇌ UDP-galactosamine  (cytosol)
   Genes: WP_001265443.1 or A1W5_RS18835

3. Hexokinase (D-Glucosamine:ATP) (HEX10), EC 2.7.1.1, 2.7.1.8
   ATP + D-Glucosamine → ADP + D-Glucosamine 6-phosphate + H+  (cytosol)
   Genes: WP_001207098.1 or A1W5_RS09565

4. Glucosamine-6-Phosphate Deaminase (G6PDA), EC 3.5.99.6
   D-Glucosamine 6-phosphate + H2O → D-Fructose 6-phosphate + Ammonium  (cytosol)
   Genes: WP_001518910.1 or WP_000766886.1 or WP_001560856.1 or A1W5_RS19185

5. Glutamine-Fructose-6-Phosphate Transaminase (GF6PTA), EC 2.6.1.16
   D-Fructose 6-phosphate + L-glutamine → D-Glucosamine 6-phosphate + L-glutamate  (cytosol)
   Genes: 1182691.3.4331.peg

6. Phosphoacetylglucosamine Mutase (ACGAMPM), EC 5.4.2.3
   N-acetyl-D-glucosamine 6-phosphate(2-) ⇌ N-Acetyl-D-glucosamine 1-phosphate  (cytosol)
   Genes: A1W5_RS22785 or WP_000090646.1 or WP_000816471.1

7. UDP-N-Acetylglucosamine Diphosphorylase (UAGDP), EC 2.7.7.23
   N-Acetyl-D-glucosamine 1-phosphate + H+ + UTP → Diphosphate + UDP-N-acetyl-alpha-D-glucosamine(2-)  (cytosol)
   Genes: 1182691.3.4332_5_4.peg

8. UDP-N-acetylglucosamine 2-epimerase (UAG2E), EC 5.1.3.14
   UDP-N-acetyl-alpha-D-glucosamine(2-) ⇌ UDP-N-acetyl-D-mannosamine  (cytosol)
   Genes: WP_000723250.1 or A1W5_RS01030 or WP_000866670.1 or A1W5_RS05175

9. UDP-N-acetyl-D-mannosamine oxidoreductase (UACMAMO), EC 1.1.1.336
   H2O + 2 NAD+ + UDP-N-acetyl-D-mannosamine → 3 H+ + 2 NADH + UDP-N-acetyl-D-mannosaminouronate  (cytosol)
   Genes: A1W5_RS01025 or WP_000006610.1

10. UDP-N-acetyl-D-glucosamine 2-epimerase (Hydrolysis) (UAG2EMA), EC 3.2.1.183, 5.1.3.14, 5.1.3.7
   H2O + UDP-N-acetyl-alpha-D-glucosamine(2-) ⇌ N-acetyl-D-mannosamine + H+ + UDP  (cytosol)
   Genes: WP_000866670.1 or A1W5_RS05175 or A1W5_RS01030 or WP_000723250.1

11. N-acetylneuraminate synthase (ACNAMS), EC 2.5.1.56, 4.1.3.19
   N-acetyl-D-mannosamine + H2O + Phosphoenolpyruvate → N-acetylneuraminate + phosphate  (cytosol)
   Genes: WP_000066002.1 or A1W5_RS05165

12. N-Acetylneuraminate lyase (ACNML), EC 4.1.3.3
   N-acetylneuraminate → N-acetyl-D-mannosamine + Pyruvate  (cytosol)
   Genes: (A1W5_RS03830 or WP_000224714.1) or (WP_000224714.1 or A1W5_RS03830)

13. N-Acetyl-D-Mannosamine Kinase (AMANK), EC 2.7.1.60
   N-acetyl-D-mannosamine + ATP → N-acetyl-D-mannosamine 6-phosphate(2-) + ADP + H+  (cytosol)
   Genes: A1W5_RS03845 or WP_000209057.1

14. N-acetylmannosamine 6-phosphate epimerase (AMANAPEr), EC 5.1.3.9
   N-acetyl-D-mannosamine 6-phosphate(2-) ⇌ N-acetyl-D-glucosamine 6-phosphate(2-)  (cytosol)
   Genes: A1W5_RS03840

15. N-Acetylglucosamine-6-Phosphate Deacetylase (AGDC), EC 3.5.1.25
   N-acetyl-D-glucosamine 6-phosphate(2-) + H2O → Acetate + D-Glucosamine 6-phosphate  (cytosol)
   Genes: A1W5_RS19190 or WP_000271158.1 or WP_001350451.1

16. N-Acetyl-D-mannosamine 6-phosphate hydrolase (AMAPH)
   N-acetyl-D-mannosamine + phosphate ⇌ N-acetyl-D-mannosamine 6-phosphate(2-) + H2O  (cytosol)
   Genes: WP_001350296.1

17. CMP Sialic Acid Synthase (CMPSAS), EC 2.7.7.43
   N-acetylneuraminate + CTP → CMP-N-acetyl-beta-neuraminate(2-) + Diphosphate  (cytosol)
   Genes: A1W5_RS05170

18. UDP-N-Acetylglucosamine 4-Epimerase (UAG4E), EC 5.1.3.7
   UDP-N-acetyl-alpha-D-glucosamine(2-) ⇌ UDP-N-acetyl-D-galactosamine(2-)  (cytosol)
   Genes: A1W5_RS18835 or (WP_001265443.1 or A1W5_RS18835)

19. UDP-N-acetylglucosamine acyltransferase (UAGAAT), EC 2.3.1.129
   (R)-3-Hydroxytetradecanoyl-[acyl-carrier protein] + UDP-N-acetyl-alpha-D-glucosamine(2-) ⇌ acyl carrier protein + UDP-3-O-(3-hydroxytetradecanoyl)-N-acetylglucosamine  (cytosol)
   Genes: A1W5_RS21790 or WP_000565966.1

20. UDP-N-acetylglucosamine 1-carboxyvinyltransferase (EC 2.5.1.7) (UAGCVT_r)
   Phosphoenolpyruvate + UDP-N-acetyl-alpha-D-glucosamine(2-) ⇌ phosphate + UDP-N-acetyl-3-O-(1-carboxyvinyl)-D-glucosamine  (cytosol)
   Genes: WP_000357259.1 or A1W5_RS03975

Genes: A1W5_RS22785, WP_000090646.1, WP_000816471.1, WP_000066002.1, A1W5_RS05165, A1W5_RS03830, WP_000224714.1, A1W5_RS19190, WP_000271158.1, WP_001350451.1, WP_000529300.1, A1W5_RS03840, A1W5_RS03845, WP_000209057.1, WP_001350296.1, A1W5_RS05170, WP_001265443.1, A1W5_RS18835, WP_001518910.1, WP_000766886.1, WP_001560856.1, A1W5_RS19185, 1182691.3.4331.peg, WP_001207098.1, A1W5_RS09565, A1W5_RS01025, WP_000006610.1, WP_000723250.1, A1W5_RS01030, WP_000866670.1, A1W5_RS05175, A1W5_RS21790, WP_000565966.1, WP_000357259.1, A1W5_RS03975, 1182691.3.4332_5_4.peg